SRR9220419.asm1 (Gibbons-Lab/2021_microbiome_course_data): Energy Production and Conversion
Organism: an organism or community that the file does not name
5 reactions and 3 genes.
The model file names no subsystems; reactions are grouped by the subsystem or pathway that their identifiers have in BiGG, VMH, KEGG or MetaCyc, so a group may be only a fragment of its pathway.

1. Salicin 6-phosphate glucohydrolase (6PHBG2)
   H2O + Salicin 6-phosphate ⇌ 2-(Hydroxymethyl)phenol + Beta D glucose 6 phosphate  (cytosol)
   Genes: k141_39_98

2. Glyceraldehyde-3-phosphate dehydrogenase (GAPD_1)
   Glyceraldehyde 3-phosphate + NAD+ + Phosphate → 3-Phospho-D-glyceroyl phosphate + NADH + H+  (cytosol)
   Genes: k141_58_24

3. Isocitrate:NADP+ oxidoreductase (decarboxylating) (ICITRED)
   Isocitrate + NADP+ ⇌ H+ + NADPH + Oxalosuccinate  (cytosol)
   Genes: k141_35_14

4. Oxalosuccinate carboxy-lyase (2-oxoglutarate-forming) (OSUCCL)
   H+ + Oxalosuccinate → 2-Oxoglutarate + CO2  (cytosol)
   Genes: k141_35_14

5. Succinate dehydrogenase dehydrogenase (menaquinone 8 as acceptor) (SUCD2)
   FAD + 2 H+ + Menaquinone 7 + Succinate → FADH2 + Fumarate + Menaquinol 7  (cytosol)